Transport, Outer Membrane Porin in an organism or community that the file does not name
Subsystem of L_lactis_fbc_delGLNS_delGLUSx_delGLUSy (behzadk/ParaGEM), a genome-scale metabolic model of an organism or community that the file does not name. It holds 20 reactions and 1 gene.
The model file names no subsystems; reactions are grouped by the subsystem or pathway that their identifiers have in BiGG, VMH, KEGG or MetaCyc, so a group may be only a fragment of its pathway.

1. LalaDgluMdap (tripeptide) transport via diffusion (extracellular to periplasm)
   L-alanine-D-glutamate-meso-2,6-diaminoheptanedioate [extracellular space] <=> L-alanine-D-glutamate-meso-2,6-diaminoheptanedioate [periplasm]

2. Adenine transport via diffusion (extracellular to periplasm)
   Adenine [extracellular space] <=> Adenine [periplasm]

3. L-alanine transport via diffusion (extracellular to periplasm)
   L-Alanine [extracellular space] <=> L-Alanine [periplasm]

4. GlcNAc-anhMurNAc transport via diffusion (extracellular to periplasm)
   N-Acetyl-D-glucosamine(anhydrous)N-Acetylmuramic acid [extracellular space] <=> N-Acetyl-D-glucosamine(anhydrous)N-Acetylmuramic acid [periplasm]

5. Cadmium (Cd+2) transport via diffusion (extracellular to periplasm)
   Cadmium [extracellular space] <=> Cadmium [periplasm]

6. Cellobiose transport transport via diffusion extracellular to periplasm
   Cellobiose [extracellular space] <=> Cellobiose [periplasm]
   Genes: AAK04363_1

7. Cellobiose transport via permease
   Cellobiose [periplasm] => Cellobiose [cytosol]

8. Chloride (Cl-1) transport via diffusion (extracellular to periplasm)
   Chloride [extracellular space] <=> Chloride [periplasm]

9. L-carnitine transport via diffusion (extracellular to periplasm)
   L-Carnitine [extracellular space] <=> L-Carnitine [periplasm]

10. L-cysteine transport via diffusion (extracellular to periplasm)
   L-Cysteine [extracellular space] <=> L-Cysteine [periplasm]

11. D-arabinose transport via diffusion (extracellular to periplasm)
   D Arabinose [extracellular space] <=> D Arabinose [periplasm]
   Genes: AAK04363_1

12. D-serine transport via diffusion (extracellular to periplasm)
   D-Serine [extracellular space] <=> D-Serine [periplasm]

13. Iron (II) transport via diffusion (extracellular to periplasm)
   Fe2+ [extracellular space] <=> Fe2+ [periplasm]

14. Iron (III) transport via diffusion (extracellular to periplasm)
   Fe3+ [extracellular space] <=> Fe3+ [periplasm]

15. Glycine transport via diffusion (extracellular to periplasm)
   Glycine [extracellular space] <=> Glycine [periplasm]

16. H2O transport via diffusion (extracellular to periplasm)
   H2O [extracellular space] <=> H2O [periplasm]
   Genes: none (spontaneous)

17. Potassium transport via diffusion (extracellular to periplasm)
   Potassium [extracellular space] <=> Potassium [periplasm]

18. L-lysine transport via diffusion (extracellular to periplasm)
   L-Lysine [extracellular space] <=> L-Lysine [periplasm]

19. Ammonia transport via diffusion (extracellular to periplasm)
   Ammonium [extracellular space] <=> Ammonium [periplasm]
   Genes: none (spontaneous)

20. Nitrite transport via diffusion (extracellular to periplasm)
   Nitrite [extracellular space] <=> Nitrite [periplasm]